AGORA2 Achromobacter xylosoxidans NBRC 15126: Glyoxylate and dicarboxylate metabolism
Organism: Achromobacter xylosoxidans NBRC 15126
21 reactions and 27 genes.

1. (R)-3-Hydroxybutanoyl-CoA:NADP+ oxidoreductase (3HBCOAOX)
   (R)-3-hydroxybutanoyl-CoA(4-) + NADP+ ⇌ Acetoacetyl-CoA + H+ + NADPH  (cytosol)
   Genes: (g.208127.CDS.5437 or g.208127.CDS.1393 or g.208127.CDS.1121) or (g.208127.CDS.1121 or g.208127.CDS.5437 or g.208127.CDS.1393)
   MetaNetX MNXR11014

2. formamidase (FORAMD), EC 3.5.1.49
   Formamide + H2O → Formate + Ammonium  (cytosol)

3. Formate Dehydrogenase (FDH), EC 1.2.1.2
   Formate + NAD+ → CO2 + NADH  (cytosol)
   Genes: (g.208127.CDS.297 or g.208127.CDS.472 or g.208127.CDS.524) or g.208127.CDS.745 or g.208127.CDS.816 or g.208127.CDS.5624
   Rhea 15988; KEGG R00519; MetaNetX MNXR99475

4. glu-L[c]:ferredoxin oxidoreductase (transaminating) (GLFRDO), EC 1.4.7.1
   Oxidized ferredoxin + 2 L-glutamate ⇌ 2-Oxoglutarate + Reduced ferredoxin + L-glutamine  (cytosol)
   Genes: g.208127.CDS.1043
   MetaNetX MNXR35431

5. Glyoxylate synthase, reversible (GLXS), EC 2.3.3.9
   CoA + H+ + L-malate ⇌ Acetyl-CoA + glyoxylate + H2O  (cytosol)
   Genes: g.208127.CDS.5966
   MetaNetX MNXR3388

6. (3S)-3-Carboxy-3-hydroxypropanoyl-CoA glyoxylate-lyase (MCAL)
   Malyl-CoA (iSO783) ⇌ Acetyl-CoA + glyoxylate + H+  (cytosol)
   Genes: g.208127.CDS.2689 or g.208127.CDS.2689
   MetaNetX MNXR7109

7. Glyoxylate Oxidase (GLXO1)
   glyoxylate + H2O + NAD+ → 2 H+ + NADH + oxalate(2-)  (cytosol)
   Genes: g.208127.CDS.2011 or g.208127.CDS.5375 or g.208127.CDS.5981 or g.208127.CDS.2846 or g.208127.CDS.28
   MetaNetX MNXR100304

8. hydroxypyruvate isomerase (HPYRI), EC 5.3.1.22
   3-hydroxypyruvate ⇌ 2-Hydroxy-3-oxopropanoate  (cytosol)
   Genes: g.208127.CDS.5737 or g.208127.CDS.5661
   MetaNetX MNXR3014

9. tartronate semialdehyde reductase irreversible (TRSAR)
   2-Hydroxy-3-oxopropanoate + H+ + NADH → D-glycerate + NAD+  (cytosol)
   Genes: g.208127.CDS.241 or g.208127.CDS.241

10. Glycerate Kinase (GLYCK2), EC 2.7.1.165, 2.7.1.31
   ATP + D-glycerate → D-Glycerate 2-phosphate + ADP + H+  (cytosol)
   Genes: g.208127.CDS.4270
   KEGG R08572; MetaNetX MNXR100329

11. (R,R)-tartrate carboxy-lyase (D-glycerate-forming) (TARCGLYL), EC 4.1.1.73
   H+ + L-tartrate ⇌ CO2 + D-glycerate  (cytosol)
   Genes: (g.208127.CDS.4514 or g.208127.CDS.1449) and (g.208127.CDS.4514 or g.208127.CDS.1449)
   MetaNetX MNXR93735

12. tartronate semialdehyde reductase, NADP (TRSARry), EC 1.1.1.60
   2-Hydroxy-3-oxopropanoate + H+ + NADPH ⇌ D-glycerate + NADP+  (cytosol)
   Genes: g.208127.CDS.241 or g.208127.CDS.241
   MetaNetX MNXR6034

13. Ketohexokinase (D-Xylulose) (KHK2), EC 2.7.1.5
   ATP + D-xylulose → ADP + H+ + D-Xylulose 1-phosphate  (cytosol)
   KEGG R01902; MetaNetX MNXR100937

14. D-Fructose 1-Phosphate D-Glyceraldehyde-3-Phosphate-Lyase (FBA4), EC 4.1.2.19
   D-Xylulose 1-phosphate ⇌ Dihydroxyacetone phosphate + glycolaldehyde  (cytosol)
   KEGG R01785; MetaNetX MNXR99462

15. Phosphoglycolate Phosphatase (PGLYCP), EC 3.1.3.18
   2-phosphonatoglycolate(3-) + H2O → glycolate + phosphate  (cytosol)
   Genes: g.208127.CDS.534
   MetaNetX MNXR4193

16. Glycolate oxidase (GLYCTO1), EC 1.1.3.15
   glycolate + O2 → glyoxylate + Hydrogen peroxide  (cytosol)
   Genes: unknown gene and g.208127.CDS.1279
   Rhea 25314; KEGG R00475; MetaNetX MNXR100338

17. Glycolate oxidase (GLYCTO2), EC 1.1.3.15
   glycolate + Ubiquinone-8 → glyoxylate + Ubiquinol-8  (cytosol)
   Genes: g.208127.CDS.1126 and g.208127.CDS.1755 and g.208127.CDS.1279
   MetaNetX MNXR55600

18. Glycolate oxidase (GLYCTO3), EC 1.1.3.15
   glycolate + Menaquinone 8 → glyoxylate + Menaquinol 8  (cytosol)
   Genes: g.208127.CDS.1755 and g.208127.CDS.1126 and g.208127.CDS.1279
   MetaNetX MNXR69173

19. Glycolate oxidase (GLYCTO4), EC 1.1.3.15
   2-Demethylmenaquinone 8 + glycolate → 2-Demethylmenaquinol 8 + glyoxylate  (cytosol)
   Genes: g.208127.CDS.1755 and g.208127.CDS.1126 and g.208127.CDS.1279
   MetaNetX MNXR69174

20. tartrate dehydrogenase (TARTRDH), EC 1.1.1.93
   NAD+ + L-tartrate ⇌ H+ + NADH + Oxaloglycolate  (cytosol)
   Genes: ((g.208127.CDS.1449 or g.208127.CDS.4514) and (g.208127.CDS.1449 or g.208127.CDS.4514)) or (g.208127.CDS.4514 or g.208127.CDS.1449)
   MetaNetX MNXR93883

21. meso-Tartaric acid:NAD+ oxidoreductase (TARTRDH2), EC 1.1.1.93
   NAD+ + meso-Tartrate ⇌ H+ + NADH + Oxaloglycolate  (cytosol)
   Genes: ((g.208127.CDS.4514 or g.208127.CDS.1449) and (g.208127.CDS.1449 or g.208127.CDS.4514)) or (g.208127.CDS.4514 or g.208127.CDS.1449)
   MetaNetX MNXR7120

Genes: g.208127.CDS.5437, g.208127.CDS.1393, g.208127.CDS.1121, g.208127.CDS.297, g.208127.CDS.472, g.208127.CDS.524, g.208127.CDS.745, g.208127.CDS.816, g.208127.CDS.5624, g.208127.CDS.1043, g.208127.CDS.2011, g.208127.CDS.5375, g.208127.CDS.5981, g.208127.CDS.2846, g.208127.CDS.28, g.208127.CDS.5966, g.208127.CDS.4270, g.208127.CDS.1279, g.208127.CDS.1126, g.208127.CDS.1755, g.208127.CDS.5737, g.208127.CDS.5661, g.208127.CDS.2689, g.208127.CDS.534, g.208127.CDS.4514, g.208127.CDS.1449, g.208127.CDS.241